Cardiolipin Biosynthesis CL(i-13:0/17:0/20:0/i-22:0) (SMP0665417)

Organism: Rattus norvegicus
Category: Metabolite Pathway / Metabolic
Propagated by homology from SMP0224905

Summary:
Cardiolipin (CL) is an important component of the inner mitochondrial membrane where it constitutes about 20% of the total lipid composition. It is essential for the optimal function of numerous enzymes that are involved in mitochondrial energy metabolism (Wikipedia). Cardiolipin biosynthesis occurs mainly in the mitochondria, but there also exists an alternative synthesis route for CDP-diacylglycerol that takes place in the endoplasmic reticulum. This second route may supplement this pathway. All membrane-localized enzymes are coloured dark green in the image. First, dihydroxyacetone phosphate (or glycerone phosphate) from glycolysis is used by the cytosolic enzyme glycerol-3-phosphate dehydrogenase [NAD(+)] to synthesize sn-glycerol 3-phosphate. Second, the mitochondrial outer membrane enzyme glycerol-3-phosphate acyltransferase esterifies an acyl-group to the sn-1 position of sn-glycerol 3-phosphate to form 1-acyl-sn-glycerol 3-phosphate (lysophosphatidic acid or LPA). Third, the enzyme 1-acyl-sn-glycerol-3-phosphate acyltransferase converts LPA into phosphatidic acid (PA or 1,2-diacyl-sn-glycerol 3-phosphate) by esterifying an acyl-group to the sn-2 position of the glycerol backbone. PA is then transferred to the inner mitochondrial membrane to continue cardiolipin synthesis. Fourth, magnesium-dependent phosphatidate cytidylyltransferase catalyzes the conversion of PA into CDP-diacylglycerol. Fifth, CDP-diacylglycerol--glycerol-3-phosphate 3-phosphatidyltransferase synthesizes phosphatidylglycerophosphate (PGP). Sixth, phosphatidylglycerophosphatase and protein-tyrosine phosphatase dephosphorylates PGP to form phosphatidylglycerol (PG). Last, cardiolipin synthase catalyzes the synthesis of cardiolipin by transferring a phosphatidyl group from a second CDP-diacylglycerol to PG. It requires a divalent metal cation cofactor.

References:
PMID 15057822, PMID 22673903, PMID 15489334, PMID 15632090